iLca334_548 (Fxe/biomodels): De Novo Purine Biosynthesis
Organism: an organism or community that the file does not name
7 reactions and 9 genes.

- H2O + IMP <-> FAICAR in the cytoplasm. IMP 1,2-hydrolase (decyclizing) (EC 2.1.2.3, 3.5.4.10), encoded by peg1717.
- 10-Formyltetrahydrofolate + AICAR <-> Tetrahydrofolate + FAICAR in the cytoplasm. 10-Formyltetrahydrofolate:5'-phosphoribosyl-5-amino-4- (EC 2.1.2.3), encoded by peg1717.
- ATP + Glycine + 5-Phosphoribosylamine -> ADP + Phosphate + H+ + GAR in the cytoplasm. 5-Phospho-D-ribosylamine:glycine ligase (ADP-forming) (EC 6.3.4.13), encoded by peg1716.
- H2O + ATP + L-Glutamine + N-Formyl-GAR -> ADP + Phosphate + L-Glutamate + H+ + 5'-Phosphoribosylformylglycinamidine in the cytoplasm. 5'-Phosphoribosylformylglycinamide:L-glutamine amido-ligase (EC 6.3.5.3), encoded by peg1721 and peg1722 and peg1723.
- H+ + 5'-Phosphoribosyl-4-carboxy-5-aminoimidazole -> CO2 + AIR in the cytoplasm. 1-(5-Phospho-D-ribosyl)-5-amino-4-imidazolecarboxylate carboxy-lyase (EC 4.1.1.21), encoded by (peg1725 and peg1726) or (peg1076).
- ATP + H2CO3 + AIR -> ADP + Phosphate + H+ + 5'-Phosphoribosyl-4-carboxy-5-aminoimidazole in the cytoplasm. NCAIR synthetase and NCAIR mutase, encoded by peg1076 and peg1725 and peg1726.
- ATP + L-Aspartate + 5'-Phosphoribosyl-4-carboxy-5-aminoimidazole -> ADP + Phosphate + 2 H+ + SAICAR in the cytoplasm. 1-(5-Phosphoribosyl)-5-amino-4-carboxyimidazole:L-aspartate ligase (EC 6.3.2.6), encoded by peg1724.